iECSP_1301 (pascalaldo/bigg_models_data): genome-scale metabolic model of an organism or community that the file does not name
File iECSP_1301.xml in the GitHub repository pascalaldo/bigg_models_data.

The model has 2714 reactions, 1921 metabolites and 1300 genes. Metabolites by compartment: cytosol 1064, periplasm 472, extracellular space 385.
The model file names no subsystems; reactions are grouped by the subsystem or pathway that their identifiers have in BiGG, VMH, KEGG or MetaCyc, so a group may be only a fragment of its pathway.

Subsystems (reactions, genes):
- Transport, Inner Membrane: 332, 239
- Transport, Outer Membrane Porin: 288, 8
- Glycerophospholipid metabolism: 248, 26
- Cofactor and Prosthetic Group Biosynthesis: 228, 179
- Exchange and demand reactions: 219, 0
- Alternate Carbon Metabolism: 176, 144
- Exchange/demand reaction: 173, 0
- Nucleotide Salvage Pathway: 141, 79
- Cell Envelope Biosynthesis: 132, 49
- Inorganic Ion Transport and Metabolism: 117, 72
- Lipopolysaccharide Biosynthesis / Recycling: 59, 46
- Membrane Lipid Metabolism: 49, 14
- Oxidative Phosphorylation: 47, 85
- Transport, Outer Membrane: 46, 24
- Arginine and proline metabolism: 41, 40
- Murein Recycling: 38, 29
- Purine and Pyrimidine Biosynthesis: 25, 22
- Tyrosine, Tryptophan, and Phenylalanine Metabolism: 23, 24
- Transport: 23, 21
- tRNA charging: 22, 23
- Glycolysis / Gluconeogenesis: 22, 32
- Reactions with no subsystem: 19, 24
- Threonine and Lysine Metabolism: 17, 17
- Valine, leucine, and isoleucine metabolism: 16, 15
- Murein Biosynthesis: 15, 10
- Citric Acid Cycle: 14, 21
- Cysteine Metabolism: 14, 23
- Methionine Metabolism: 14, 13
- Glycine and Serine Metabolism: 14, 14
- Pyruvate metabolism: 12, 39
- Nitrogen metabolism: 12, 18
- Pentose phosphate pathway: 12, 12
- Histidine metabolism: 10, 9
- Methylglyoxal Metabolism: 9, 8
- Alanine and Aspartate Metabolism: 9, 12
- Folate Metabolism: 9, 10
- Anaplerotic Reactions: 8, 9
- Transport, periplasmatic: 6, 1
- Glutamate metabolism: 6, 10
- Glyoxylate Metabolism: 4, 4
- Alternate Carbon source: 4, 6
- Lysine metabolism: 3, 3
- Alternate Carbon: 2, 1
- Biomass and maintenance functions: 2, 2
- ROS Detoxification: 2, 4
- Respiration: 2, 1
- Glycine, serine, alanine, and threonine metabolism: 2, 2
- penicillin breakdown: 2, 4
- Glycine, serine and threonine metabolism: 1, 1
- Alternate Carbon and Nitrogen source, Amines and Polyamines Metabolism: 1, 1
- Other Amino Acid Metabolism: 1, 1
- Sulfite metabolism: 1, 1
- Iron uptake and metabolism: 1, 3
- Glutathione metabolism: 1, 1
- Butanoate metabolism: 1, 2
- Ubiquinone and other terpenoid-quinone biosynthesis: 1, 1
- Selenoamino acid metabolism: 1, 1
- Sulfur metabolism: 1, 2
- Cofactor and Prosthetic Group Metabolism: 1, 4
- Nucleotides and nucleic acids: 1, 0
- Translation: 1, 1
- Fatty acid oxidation: 1, 1
- UREA CYCLE: 1, 3
- Purine synthesis: 1, 1
- Tryptophan metabolism: 1, 1
- Transport, extracellular: 1, 0
- Benzoate degradation: 1, 1
- Aromatic Acid Breakdown: 1, 4
- Aminosugar metabolism: 1, 1
- Pyrimidine metabolism: 1, 2
- Ubiquinone Biosynthesis: 1, 1
- Fructose and mannose metabolism: 1, 1
- Raffinose Metabolism: 1, 1
- Aminosugars metabolism: 1, 1

Biomass reaction E. coli biomass objective function (iJO1366) - WT - with 53.95 GAM estimate: 0.000223 10-Formyltetrahydrofolate [cytosol] + 0.000223 2-Demethylmenaquinol 8 [cytosol] + 2.5e-05 [2Fe-2S] iron-sulfur cluster [cytosol] + 0.000248 [4Fe-4S] iron-sulfur cluster [cytosol] + 0.000223 5-Methyltetrahydrofolate [cytosol] + 0.000279 Acetyl-CoA [cytosol] + 0.000223 Adenosylcobalamin [cytosol] + 0.499149 L-Alanine [cytosol] + 0.000223 S-Adenosyl-L-methionine [cytosol] + 0.28742 L-Arginine [cytosol] + 0.234232 L-Asparagine [cytosol] + 0.234232 L-Aspartate [cytosol] + 54.12 ATP [cytosol] + 0.000116 bis-molybdopterin guanine dinucleotide [cytosol] + 2e-06 Biotin [cytosol] + 0.004952 Calcium [cytosol] + 0.000223 chorismate [cytosol] + 0.004952 Chloride [cytosol] + 0.002944 cardiolipin (tetrahexadecanoyl, n-C16:0) [periplasm] + 0.00229 cardiolipin (tetrahexadec-9-enoyl, n-C16:1) [periplasm] + 0.00118 cardiolipin (tetraoctadec-11-enoyl, n-C18:1) [periplasm] + 0.000168 Coenzyme A [cytosol] + 2.4e-05 Co2+ [cytosol] + 0.008151 core oligosaccharide lipid A [extracellular space] + 0.129799 CTP [cytosol] + 0.000674 Cu2+ [cytosol] + 0.088988 L-Cysteine [cytosol] + 0.024805 dATP [cytosol] + 0.025612 dCTP [cytosol] + 0.025612 dGTP [cytosol] + 0.024805 dTTP [cytosol] + 0.000223 Enterochelin [cytosol] + 0.000223 Flavin adenine dinucleotide oxidized [cytosol] + 0.006388 Fe2+ [cytosol] + 0.007428 Fe3+ [cytosol] + 0.255712 L-Glutamine [cytosol] + 0.255712 L-Glutamate [cytosol] + 0.595297 Glycine [cytosol] + 0.154187 Glycogen [cytosol] + 0.000223 Reduced glutathione [cytosol] + 0.209121 GTP [cytosol] + 48.7529 H2O [cytosol] + 0.000223 Heme O [cytosol] + 0.092056 L-Histidine [cytosol] + 0.282306 L-Isoleucine [cytosol] + 0.18569 potassium [cytosol] + 0.437778 L-Leucine [cytosol] + 3e-06 lipoate (protein bound) [cytosol] + 0.333448 L-Lysine [cytosol] + 3.1e-05 Malonyl-CoA [cytosol] + 0.149336 L-Methionine [cytosol] + 0.008253 magnesium [cytosol] + 0.000223 5,10-Methylenetetrahydrofolate [cytosol] + 0.000658 Mn2+ [cytosol] + 7e-06 Molybdate [cytosol] + 7e-06 molybdopterin cytosine dinucleotide [cytosol] + 7e-06 molybdopterin guanine dinucleotide [cytosol] + 0.000223 Menaquinol 8 [cytosol] + 0.001345 two linked disacharide tripeptide murein units (uncrosslinked, middle of chain) [periplasm] + 0.000605 two disacharide linked murein units, tripeptide crosslinked tetrapeptide (A2pm->D-ala) (middle of chain) [periplasm] + 0.005381 two linked disacharide tetrapeptide murein units (uncrosslinked, middle of chain) [periplasm] + 0.005448 two disacharide linked murein units, tetrapeptide corsslinked tetrapeptide (A2pm->D-ala) (middle of chain) [periplasm] + 0.000673 three disacharide linked murein units (tetrapeptide crosslinked tetrapeptide (A2pm->D-ala) & tetrapeptide corsslinked tetrapeptide (A2pm->D-ala)) (middle of chain) [periplasm] + 0.001787 Nicotinamide adenine dinucleotide [cytosol] + 4.5e-05 Nicotinamide adenine dinucleotide - reduced [cytosol] + 0.000112 Nicotinamide adenine dinucleotide phosphate [cytosol] + 0.000335 Nicotinamide adenine dinucleotide phosphate - reduced [cytosol] + 0.012379 Ammonium [cytosol] + 0.000307 nickel [cytosol] + 0.012366 phosphatidylethanolamine (dihexadecanoyl, n-C16:0) [cytosol] + 0.031798 phosphatidylethanolamine (dihexadecanoyl, n-C16:0) [periplasm] + 0.009618 phosphatidylethanolamine (dihexadec-9enoyl, n-C16:1) [cytosol] + 0.024732 phosphatidylethanolamine (dihexadec-9enoyl, n-C16:1) [periplasm] + 0.004957 phosphatidylethanolamine (dioctadec-11-enoyl, n-C18:1) [cytosol] + 0.012747 phosphatidylethanolamine (dioctadec-11-enoyl, n-C18:1) [periplasm] + 0.005707 Phosphatidylglycerol (dihexadecanoyl, n-C16:0) [cytosol] + 0.004892 Phosphatidylglycerol (dihexadecanoyl, n-C16:0) [periplasm] + 0.004439 Phosphatidylglycerol (dihexadec-9-enoyl, n-C16:1) [cytosol] + 0.003805 Phosphatidylglycerol (dihexadec-9-enoyl, n-C16:1) [periplasm] + 0.002288 Phosphatidylglycerol (dioctadec-11-enoyl, n-C18:1) [cytosol] + 0.001961 Phosphatidylglycerol (dioctadec-11-enoyl, n-C18:1) [periplasm] + 0.180021 L-Phenylalanine [cytosol] + 0.000223 Protoheme [cytosol] + 0.214798 L-Proline [cytosol] + 0.03327 Putrescine [cytosol] + 0.000223 Pyridoxal 5'-phosphate [cytosol] + 0.000223 Ubiquinol-8 [cytosol] + 0.000223 Riboflavin [cytosol] + 0.209684 L-Serine [cytosol] + 0.000223 Siroheme [cytosol] + 0.004126 Sulfate [cytosol] + 0.006744 Spermidine [cytosol] + 9.8e-05 Succinyl-CoA [cytosol] + 0.000223 5,6,7,8-Tetrahydrofolate [cytosol] + 0.000223 Thiamine diphosphate [cytosol] + 0.246506 L-Threonine [cytosol] + 0.055234 L-Tryptophan [cytosol] + 0.133993 L-Tyrosine [cytosol] + 5.5e-05 Undecaprenyl diphosphate [cytosol] + 0.140101 UTP [cytosol] + 0.411184 L-Valine [cytosol] + 0.000324 Zinc [cytosol] => 53.95 ADP [cytosol] + 53.95 H+ [cytosol] + 53.9459 Phosphate [cytosol] + 0.749831 Diphosphate [cytosol]

Biomass reaction E. coli biomass objective function (iJO1366) - core - with 53.95 GAM estimate: 0.000223 10-Formyltetrahydrofolate [cytosol] + 2.6e-05 [2Fe-2S] iron-sulfur cluster [cytosol] + 0.000223 2-Octaprenyl-6-hydroxyphenol [cytosol] + 0.00026 [4Fe-4S] iron-sulfur cluster [cytosol] + 0.513689 L-Alanine [cytosol] + 0.000223 S-Adenosyl-L-methionine [cytosol] + 0.295792 L-Arginine [cytosol] + 0.241055 L-Asparagine [cytosol] + 0.241055 L-Aspartate [cytosol] + 54.1248 ATP [cytosol] + 0.000122 bis-molybdopterin guanine dinucleotide [cytosol] + 2e-06 Biotin [cytosol] + 0.005205 Calcium [cytosol] + 0.005205 Chloride [cytosol] + 0.000576 Coenzyme A [cytosol] + 2.5e-05 Co2+ [cytosol] + 0.133508 CTP [cytosol] + 0.000709 Cu2+ [cytosol] + 0.09158 L-Cysteine [cytosol] + 0.026166 dATP [cytosol] + 0.027017 dCTP [cytosol] + 0.027017 dGTP [cytosol] + 0.026166 dTTP [cytosol] + 0.000223 Flavin adenine dinucleotide oxidized [cytosol] + 0.006715 Fe2+ [cytosol] + 0.007808 Fe3+ [cytosol] + 0.26316 L-Glutamine [cytosol] + 0.26316 L-Glutamate [cytosol] + 0.612638 Glycine [cytosol] + 0.215096 GTP [cytosol] + 48.6015 H2O [cytosol] + 0.094738 L-Histidine [cytosol] + 0.290529 L-Isoleucine [cytosol] + 0.195193 potassium [cytosol] + 0.019456 KDO(2)-lipid IV(A) [extracellular space] + 0.450531 L-Leucine [cytosol] + 0.343161 L-Lysine [cytosol] + 0.153686 L-Methionine [cytosol] + 0.008675 magnesium [cytosol] + 0.000223 5,10-Methylenetetrahydrofolate [cytosol] + 0.000691 Mn2+ [cytosol] + 7e-06 Molybdate [cytosol] + 0.013894 two disacharide linked murein units, pentapeptide crosslinked tetrapeptide (A2pm->D-ala) (middle of chain) [periplasm] + 0.001831 Nicotinamide adenine dinucleotide [cytosol] + 0.000447 Nicotinamide adenine dinucleotide phosphate [cytosol] + 0.013013 Ammonium [cytosol] + 0.000323 nickel [cytosol] + 0.017868 phosphatidylethanolamine (dihexadecanoyl, n-C16:0) [cytosol] + 0.045946 phosphatidylethanolamine (dihexadecanoyl, n-C16:0) [periplasm] + 0.054154 phosphatidylethanolamine (dihexadec-9enoyl, n-C16:1) [cytosol] + 0.02106 phosphatidylethanolamine (dihexadec-9enoyl, n-C16:1) [periplasm] + 0.185265 L-Phenylalanine [cytosol] + 0.000223 Protoheme [cytosol] + 0.221055 L-Proline [cytosol] + 0.000223 Pyridoxal 5'-phosphate [cytosol] + 0.000223 Riboflavin [cytosol] + 0.215792 L-Serine [cytosol] + 0.000223 Siroheme [cytosol] + 0.004338 Sulfate [cytosol] + 0.000223 5,6,7,8-Tetrahydrofolate [cytosol] + 0.000223 Thiamine diphosphate [cytosol] + 0.253687 L-Threonine [cytosol] + 0.056843 L-Tryptophan [cytosol] + 0.137896 L-Tyrosine [cytosol] + 5.5e-05 Undecaprenyl diphosphate [cytosol] + 0.144104 UTP [cytosol] + 0.423162 L-Valine [cytosol] + 0.000341 Zinc [cytosol] => 53.95 ADP [cytosol] + 53.95 H+ [cytosol] + 53.9457 Phosphate [cytosol] + 0.773903 Diphosphate [cytosol]